Pathway: Metabolic pathways - Parasaccharibacter sp. TMW 2.1888 (part 4 of 5)
KEGG pathway parz01100
Organism: Parasaccharibacter sp. TMW 2.1888 (Prokaryotes > Bacteria > Alphaproteobacteria > Parasaccharibacter)
Derived from the reference map by orthology, which does not show that the pathway is active here.

Glycine cleavage system (module M00621, partly present)
Step 4: From the substrate of step 2: Glycine + Tetrahydrofolate <=> Ammonia + 5,10-Methylenetetrahydrofolate. Glycine + Tetrahydrofolate + NAD+ <=> 5,10-Methylenetetrahydrofolate + Ammonia + CO2 + NADH + H+ (R01221, EC 1.4.1.27). Catalysed by dihydrolipoyl dehydrogenase: lpdA; glycine cleavage system T protein (aminomethyltransferase): gcvT.

C10-C20 isoprenoid biosynthesis, bacteria (module M00364, partly present)
Step 1: Dimethylallyl diphosphate + Isopentenyl diphosphate <=> Geranyl diphosphate. Dimethylallyl diphosphate + Isopentenyl diphosphate <=> Diphosphate + Geranyl diphosphate (R01658, EC 2.5.1.1). Catalysed by farnesyl diphosphate synthase: DTQ13_01495.
Step 2: Geranyl diphosphate + Isopentenyl diphosphate <=> trans,trans-Farnesyl diphosphate. Geranyl diphosphate + Isopentenyl diphosphate <=> Diphosphate + trans,trans-Farnesyl diphosphate (R02003, EC 2.5.1.10). Catalysed by farnesyl diphosphate synthase: DTQ13_01495.
Step 3: trans,trans-Farnesyl diphosphate + Isopentenyl diphosphate <=> Geranylgeranyl diphosphate. Reaction R02061. No gene is listed for this step.

Polyamine biosynthesis, arginine => agmatine => putrescine => spermidine (module M00133, partly present)
Step 1: L-Arginine <=> Agmatine. Reaction R00566. No gene is listed for this step.
Step 2: Agmatine <=> Putrescine. Reaction R01157. No gene is listed for this step.
Step 3: New starting compound: S-Adenosyl-L-methionine <=> S-Adenosylmethioninamine. S-Adenosyl-L-methionine + H+ <=> S-Adenosylmethioninamine + CO2 (R00178, EC 4.1.1.50). Catalysed by S-adenosylmethionine decarboxylase: speD (DTQ13_04385).
Step 4: S-Adenosylmethioninamine + Putrescine <=> Spermidine. S-Adenosylmethioninamine + Putrescine <=> 5'-Methylthioadenosine + Spermidine (R01920, EC 2.5.1.16). Catalysed by spermidine synthase: DTQ13_04390.

Proline biosynthesis, glutamate => proline (module M00015, partly present)
Step 1: L-Glutamate <=> L-Glutamyl 5-phosphate. Reaction R00239. No gene is listed for this step.
Step 2: L-Glutamyl 5-phosphate <=> L-Glutamate 5-semialdehyde. L-Glutamate 5-semialdehyde + Orthophosphate + NADP+ <=> L-Glutamyl 5-phosphate + NADPH + H+ (R03313, EC 1.2.1.41). Catalysed by glutamate-5-semialdehyde dehydrogenase: DTQ13_07010.
Step 3: L-Glutamate 5-semialdehyde <=> (S)-1-Pyrroline-5-carboxylate. L-Glutamate 5-semialdehyde <=> (S)-1-Pyrroline-5-carboxylate + H2O (R03314). Non-enzymatic.
Step 4: (S)-1-Pyrroline-5-carboxylate <=> L-Proline. L-Proline + NADP+ <=> (S)-1-Pyrroline-5-carboxylate + NADPH + H+ (R01251, EC 1.5.1.2). Catalysed by pyrroline-5-carboxylate reductase: DTQ13_04540.

UDP-Glc biosynthesis, Glc => UDP-Glc (module M00549, partly present)
Step 1: alpha-D-Glucose <=> alpha-D-Glucose 6-phosphate. ATP + alpha-D-Glucose <=> ADP + alpha-D-Glucose 6-phosphate (R01786, EC 2.7.1.2). Catalysed by glucokinase: glk (DTQ13_09110).
Step 2: alpha-D-Glucose 6-phosphate <=> D-Glucose 1-phosphate. Reaction R00959. No gene is listed for this step.
Step 3: D-Glucose 1-phosphate <=> UDP-glucose. UTP + D-Glucose 1-phosphate <=> Diphosphate + UDP-glucose (R00289, EC 2.7.7.9). Catalysed by UTP--glucose-1-phosphate uridylyltransferase: galU (DTQ13_00620).

Further reactions
* 3-Oxopropanoate <=> 3-Hydroxypropanoate. 3-Hydroxypropanoate + NADP+ <=> 3-Oxopropanoate + NADPH + H+ (R09289, EC 1.1.1.-). Catalysed by 3-hydroxypropanoate dehydrogenase: DTQ13_03440; 3-hydroxy acid dehydrogenase / malonic semialdehyde reductase: DTQ13_03295.
* Phosphoenolpyruvate <=> Oxaloacetate. Orthophosphate + Oxaloacetate <=> H2O + Phosphoenolpyruvate + CO2 (R00345, EC 4.1.1.31). Catalysed by phosphoenolpyruvate carboxylase: DTQ13_00795.
* 2-Oxoglutarate <=> L-Glutamate. L-Glutamate + NADP+ + H2O <=> 2-Oxoglutarate + Ammonia + NADPH + H+ (R00248, EC 1.4.1.13). Catalysed by glutamate synthase (NADPH) large chain: DTQ13_07650; glutamate synthase (NADPH) small chain: DTQ13_07645.
* 7,8-Dihydroneopterin <=> 6-(Hydroxymethyl)-7,8-dihydropterin. 7,8-Dihydroneopterin <=> Glycolaldehyde + 6-(Hydroxymethyl)-7,8-dihydropterin (R03504, EC 4.1.2.25). Catalysed by dihydroneopterin aldolase / 2-amino-4-hydroxy-6-hydroxymethyldihydropteridine diphosphokinase: folK (DTQ13_05275).
* 6-(Hydroxymethyl)-7,8-dihydropterin <=> 6-Hydroxymethyl-7,8-dihydropterin diphosphate. ATP + 6-(Hydroxymethyl)-7,8-dihydropterin <=> AMP + 6-Hydroxymethyl-7,8-dihydropterin diphosphate (R03503, EC 2.7.6.3). Catalysed by dihydroneopterin aldolase / 2-amino-4-hydroxy-6-hydroxymethyldihydropteridine diphosphokinase: folK.
* 6-(Hydroxymethyl)-7,8-dihydropterin <=> Dihydropteroate. 6-(Hydroxymethyl)-7,8-dihydropterin + 4-Aminobenzoate <=> Dihydropteroate + H2O (R03066, EC 2.5.1.15). Catalysed by dihydropteroate synthase: folP (DTQ13_05270).
* 6-Hydroxymethyl-7,8-dihydropterin diphosphate <=> Dihydropteroate. 6-Hydroxymethyl-7,8-dihydropterin diphosphate + 4-Aminobenzoate <=> Diphosphate + Dihydropteroate (R03067, EC 2.5.1.15). Catalysed by dihydropteroate synthase: folP.
* Dihydropteroate <=> Dihydrofolate. ATP + Dihydropteroate + L-Glutamate <=> ADP + Orthophosphate + Dihydrofolate (R02237, EC 6.3.2.12, 6.3.2.17). Catalysed by dihydrofolate synthase / folylpolyglutamate synthase: DTQ13_05525.
* 5'-Methylthioadenosine <=> S-Methyl-5-thio-D-ribose 1-phosphate. 5'-Methylthioadenosine + Orthophosphate <=> Adenine + S-Methyl-5-thio-D-ribose 1-phosphate (R01402, EC 2.4.2.28). Catalysed by 5'-methylthioadenosine phosphorylase: DTQ13_07850; purine-nucleoside/S-methyl-5'-thioadenosine phosphorylase / adenosine deaminase: pgeF (DTQ13_04560).
* 4-Methylthio-2-oxobutanoic acid <=> L-Methionine. 4-Methylthio-2-oxobutanoic acid + L-Glutamate <=> L-Methionine + 2-Oxoglutarate (R07396, EC 2.6.1.57). Catalysed by aromatic-amino-acid transaminase: DTQ13_05545.
* 5-Oxopentanoate <=> Glutarate. 5-Oxopentanoate + NAD+ + H2O <=> Glutarate + NADH + H+ (R02401, EC 1.2.1.20). Catalysed by succinate-semialdehyde dehydrogenase / glutarate-semialdehyde dehydrogenase: DTQ13_03615.
* Hydrogenobyrinate a,c diamide <=> Cob(II)yrinate a,c diamide. Hydrogenobyrinate a,c diamide + Cobalt ion + ATP + H2O <=> Cob(II)yrinate a,c diamide + Orthophosphate + ADP + H+ (R05227, EC 6.6.1.2). Catalysed by cobaltochelatase CobS: DTQ13_00650; cobaltochelatase CobT: DTQ13_00655.
* D-Glycerate <=> 2-Phospho-D-glycerate. D-Glycerate + ATP <=> 2-Phospho-D-glycerate + ADP (R08572, EC 2.7.1.165). Catalysed by glycerate 2-kinase: DTQ13_06005.
* 2-Phosphoglycolate <=> Glycolate. 2-Phosphoglycolate + H2O <=> Glycolate + Orthophosphate (R01334, EC 3.1.3.18). Catalysed by phosphoglycolate phosphatase: DTQ13_07085.
* Guanosine <=> alpha-D-Ribose 1-phosphate. Guanosine + Orthophosphate <=> Guanine + alpha-D-Ribose 1-phosphate (R02147, EC 2.4.2.1). Catalysed by purine-nucleoside/S-methyl-5'-thioadenosine phosphorylase / adenosine deaminase: pgeF.
* 4-Amino-5-hydroxymethyl-2-methylpyrimidine diphosphate + 2-(2-Carboxy-4-methylthiazol-5-yl)ethyl phosphate <=> Thiamin monophosphate. 4-Amino-5-hydroxymethyl-2-methylpyrimidine diphosphate + 2-(2-Carboxy-4-methylthiazol-5-yl)ethyl phosphate <=> Thiamin monophosphate + Diphosphate + CO2 (R10712, EC 2.5.1.3). Catalysed by thiamine-phosphate pyrophosphorylase: DTQ13_01425.
* Thiamin monophosphate <=> Thiamin diphosphate. ATP + Thiamin monophosphate <=> ADP + Thiamin diphosphate (R00617, EC 2.7.4.16). Catalysed by thiamine-monophosphate kinase: thiL (DTQ13_09095).
* Demethylmenaquinol <=> Menaquinol. Demethylmenaquinol + S-Adenosyl-L-methionine <=> Menaquinol + S-Adenosyl-L-homocysteine (R09736, EC 2.1.1.163). Catalysed by demethylmenaquinone methyltransferase / 2-methoxy-6-polyprenyl-1,4-benzoquinol methylase: DTQ13_09160.
* N1-(5-Phospho-alpha-D-ribosyl)-5,6-dimethylbenzimidazole <=> alpha-Ribazole. N1-(5-Phospho-alpha-D-ribosyl)-5,6-dimethylbenzimidazole + H2O <=> alpha-Ribazole + Orthophosphate (R04594, EC 3.1.3.73). Catalysed by alpha-ribazole phosphatase: DTQ13_04205.
* (3S)-3-Hydroxyadipyl-CoA <=> 3-Oxoadipyl-CoA. (3S)-3-Hydroxyadipyl-CoA + NAD+ <=> 3-Oxoadipyl-CoA + NADH + H+ (R06941, EC 1.1.1.157). Catalysed by 3-hydroxybutyryl-CoA dehydrogenase: DTQ13_05415.
* Coproporphyrin III <=> Fe-coproporphyrin III. Fe-coproporphyrin III + 2 H+ <=> Coproporphyrin III + Fe2+ (R11329, EC 4.99.1.9). Catalysed by protoporphyrin/coproporphyrin ferrochelatase: DTQ13_05590.
* (Z)-But-2-ene-1,2,3-tricarboxylate <=> (2S,3R)-3-Hydroxybutane-1,2,3-tricarboxylate. (2S,3R)-3-Hydroxybutane-1,2,3-tricarboxylate <=> (Z)-But-2-ene-1,2,3-tricarboxylate + H2O (R04425, EC 4.2.1.99). Catalysed by aconitate hydratase A / 2-methylisocitrate dehydratase: acnA.
* L-Leucine <=> 4-Methyl-2-oxopentanoate. L-Leucine + 2-Oxoglutarate <=> 4-Methyl-2-oxopentanoate + L-Glutamate (R01090, EC 2.6.1.42). Catalysed by branched-chain amino acid aminotransferase: DTQ13_02980.
* Oxaloacetate <=> L-Aspartate. L-Aspartate + 2-Oxoglutarate <=> Oxaloacetate + L-Glutamate (R00355, EC 2.6.1.1). Catalysed by aspartate aminotransferase: DTQ13_01235, DTQ13_01240.
* Glycine <=> 5-Aminolevulinate. Succinyl-CoA + Glycine <=> 5-Aminolevulinate + CoA + CO2 (R00830, EC 2.3.1.37). Catalysed by 5-aminolevulinate synthase: hemA (DTQ13_06590).
* Anthraniloyl-CoA <=> 2-Methylquinolin-4-ol. Anthraniloyl-CoA + 2 Malonyl-CoA <=> 2-Methylquinolin-4-ol + 3 CO2 + 3 CoA (R12049, EC 2.3.1.-). Catalysed by acyl carrier protein: DTQ13_00060, DTQ13_00130, DTQ13_05200.
* Indoleglycerol phosphate <=> Indole. Indoleglycerol phosphate <=> Indole + D-Glyceraldehyde 3-phosphate (R02340, EC 4.2.1.20). Catalysed by tryptophan synthase alpha chain: DTQ13_05565; tryptophan synthase beta chain: trpB.
* L-Gulonate <=> L-Gulono-1,4-lactone. L-Gulono-1,4-lactone + H2O <=> L-Gulonate (R02933, EC 3.1.1.17). Catalysed by gluconolactonase: DTQ13_06970.
* 5,10-Methylenetetrahydrofolate <=> 5-Methyltetrahydrofolate. 5-Methyltetrahydrofolate + NAD+ <=> 5,10-Methylenetetrahydrofolate + NADH + H+ (R07168, EC 1.5.1.54). Catalysed by methylenetetrahydrofolate reductase (NADH): metF (DTQ13_03105).
* Adenosine <=> Inosine. Adenosine + H2O <=> Inosine + Ammonia (R01560, EC 3.5.4.4). Catalysed by adenosine deaminase: DTQ13_02325; purine-nucleoside/S-methyl-5'-thioadenosine phosphorylase / adenosine deaminase: pgeF.
* Inosine <=> Hypoxanthine. Inosine + Orthophosphate <=> Hypoxanthine + alpha-D-Ribose 1-phosphate (R01863, EC 2.4.2.1). Catalysed by purine-nucleoside/S-methyl-5'-thioadenosine phosphorylase / adenosine deaminase: pgeF.
* L-Threonine <=> 2-Oxobutanoate. L-Threonine <=> 2-Oxobutanoate + Ammonia (R00996, EC 4.3.1.19). Catalysed by threonine dehydratase: DTQ13_01795.
* 7,8-Dihydroneopterin 3'-triphosphate <=> 6-Pyruvoyltetrahydropterin. 7,8-Dihydroneopterin 3'-triphosphate <=> 6-Pyruvoyltetrahydropterin + Triphosphate (R04286, EC 4.2.3.12). Catalysed by 6-pyruvoyltetrahydropterin/6-carboxytetrahydropterin synthase: DTQ13_05285.
* L-Serine <=> O-Acetyl-L-serine. L-Serine + Acetyl-CoA <=> O-Acetyl-L-serine + CoA (R00586, EC 2.3.1.30). Catalysed by serine O-acetyltransferase: cysE (DTQ13_02290).
* Ammonia <=> L-Glutamine. ATP + L-Glutamate + Ammonia <=> ADP + Orthophosphate + L-Glutamine (R00253, EC 6.3.1.2). Catalysed by glutamine synthetase: glnA (DTQ13_04415).
* Palmitoyl-CoA <=> 3-Dehydrosphinganine. Palmitoyl-CoA + L-Serine <=> 3-Dehydrosphinganine + CoA + CO2 (R01281, EC 2.3.1.50). Catalysed by serine palmitoyltransferase: DTQ13_00065.
* Uracil <=> (Z)-3-Ureidoacrylate peracid. Uracil + Reduced FMN + Oxygen <=> (Z)-3-Ureidoacrylate peracid + FMN (R09936, EC 1.14.99.46). Catalysed by flavin reductase: DTQ13_03820.
* L-Serine <=> Pyruvate. L-Serine <=> Pyruvate + Ammonia (R00220, EC 4.3.1.17, 4.3.1.19). Catalysed by L-serine dehydratase: DTQ13_05795; threonine dehydratase: DTQ13_01795.
* 8-Amino-7-(carboxyamino)nonanoate <=> Dethiobiotin. 8-Amino-7-(carboxyamino)nonanoate + ATP <=> Dethiobiotin + ADP + Orthophosphate (R12934, EC 6.3.3.3). Catalysed by dethiobiotin synthetase: DTQ13_04670.
* UDP-2-acetamido-2-deoxy-alpha-D-ribo-hex-3-uluronate <=> UDP-2-acetamido-3-amino-2,3-dideoxy-alpha-D-glucuronate. UDP-2-acetamido-2-deoxy-alpha-D-ribo-hex-3-uluronate + L-Glutamate <=> UDP-2-acetamido-3-amino-2,3-dideoxy-alpha-D-glucuronate + 2-Oxoglutarate (R10141, EC 2.6.1.98). Catalysed by UDP-2-acetamido-2-deoxy-ribo-hexuluronate aminotransferase: DTQ13_07940.
* 1D-myo-Inositol 3-phosphate <=> myo-Inositol. 1D-myo-Inositol 3-phosphate + H2O <=> myo-Inositol + Orthophosphate (R01187, EC 3.1.3.25). Catalysed by myo-inositol-1(or 4)-monophosphatase: DTQ13_00110, DTQ13_01455.
* D-Galactose <=> alpha-D-Galactose (R10619, EC 5.1.3.3). Catalysed by aldose 1-epimerase: DTQ13_02295.
* 1-Acyl-sn-glycerol 3-phosphate <=> Phosphatidate. Phosphatidate + CoA <=> 1-Acyl-sn-glycerol 3-phosphate + Acyl-CoA (R02241, EC 2.3.1.51). Catalysed by 1-acyl-sn-glycerol-3-phosphate acyltransferase: DTQ13_01600.
* (S)-1-Pyrroline-5-carboxylate <=> L-Proline. L-Proline + NAD+ <=> (S)-1-Pyrroline-5-carboxylate + NADH + H+ (R01248, EC 1.5.1.2). Catalysed by pyrroline-5-carboxylate reductase: DTQ13_04540.
* 4-Amino-5-hydroxymethyl-2-methylpyrimidine diphosphate + 4-Methyl-5-(2-phosphooxyethyl)thiazole <=> Thiamin monophosphate. 4-Amino-5-hydroxymethyl-2-methylpyrimidine diphosphate + 4-Methyl-5-(2-phosphooxyethyl)thiazole <=> Diphosphate + Thiamin monophosphate (R03223, EC 2.5.1.3). Catalysed by thiamine-phosphate pyrophosphorylase: DTQ13_01425.
* Succinate semialdehyde <=> Succinate. Succinate semialdehyde + NAD+ + H2O <=> Succinate + NADH + H+ (R00713, EC 1.2.1.16). Catalysed by succinate-semialdehyde dehydrogenase / glutarate-semialdehyde dehydrogenase: DTQ13_03615.
* Succinate semialdehyde <=> Succinate. Succinate semialdehyde + NADP+ + H2O <=> Succinate + NADPH + H+ (R00714, EC 1.2.1.16, 1.2.1.79). Catalysed by succinate-semialdehyde dehydrogenase / glutarate-semialdehyde dehydrogenase: DTQ13_03615.
* L-Arogenate <=> L-Phenylalanine. L-Arogenate <=> L-Phenylalanine + H2O + CO2 (R00691, EC 4.2.1.51). Catalysed by prephenate dehydratase: DTQ13_08140.
* L-Ornithine <=> Putrescine. L-Ornithine <=> Putrescine + CO2 (R00670, EC 4.1.1.17). Catalysed by ornithine decarboxylase: DTQ13_06345.
* D-Ribose 5-phosphate <=> 5-Phospho-alpha-D-ribose 1-diphosphate. ATP + D-Ribose 5-phosphate <=> AMP + 5-Phospho-alpha-D-ribose 1-diphosphate (R01049, EC 2.7.6.1). Catalysed by ribose-phosphate pyrophosphokinase: DTQ13_03995.
* 2-Oxoadipate <=> Glutaryl-CoA. 2-Oxoadipate + CoA + NAD+ <=> Glutaryl-CoA + CO2 + NADH + H+ (R01933, EC 1.2.1.-). Catalysed by dihydrolipoyl dehydrogenase: lpdA; 2-oxoglutarate dehydrogenase E2 component (dihydrolipoamide succinyltransferase): sucB.
* Malonyl-[acyl-carrier protein] + Hexadecanoyl-[acp] <=> 3-Oxostearoyl-[acp]. Hexadecanoyl-[acp] + Malonyl-[acyl-carrier protein] <=> 3-Oxostearoyl-[acp] + Acyl-carrier protein + CO2 (R07762, EC 2.3.1.179, 2.3.1.41). Catalysed by 3-oxoacyl-[acyl-carrier-protein] synthase I: DTQ13_05175; 3-oxoacyl-[acyl-carrier-protein] synthase II: fabF.
* 3-Oxostearoyl-[acp] <=> (3R)-3-Hydroxyoctadecanoyl-[acyl-carrier protein]. 3-Oxostearoyl-[acp] + NADPH + H+ <=> (3R)-3-Hydroxyoctadecanoyl-[acyl-carrier protein] + NADP+ (R07763, EC 1.1.1.100). Catalysed by 3-oxoacyl-[acyl-carrier protein] reductase: fabG, DTQ13_07855.
* (3R)-3-Hydroxyoctadecanoyl-[acyl-carrier protein] <=> (2E)-Octadecenoyl-[acp]. (3R)-3-Hydroxyoctadecanoyl-[acyl-carrier protein] <=> (2E)-Octadecenoyl-[acp] + H2O (R07764, EC 2.3.1.-, 4.2.1.-). Catalysed by 3-hydroxyacyl-[acyl-carrier-protein] dehydratase: fabZ.
* (2E)-Octadecenoyl-[acp] <=> Octadecanoyl-[acyl-carrier protein]. (2E)-Octadecenoyl-[acp] + NADH + H+ <=> Octadecanoyl-[acyl-carrier protein] + NAD+ (R07765, EC 1.3.1.9). Catalysed by enoyl-[acyl-carrier protein] reductase I: DTQ13_00340; enoyl-[acyl-carrier protein] reductase II: DTQ13_00580.
* Retinol <=> Retinal. Retinol + NAD+ <=> Retinal + NADH + H+ (R02124, EC 1.1.1.1). Catalysed by S-(hydroxymethyl)glutathione dehydrogenase / alcohol dehydrogenase: DTQ13_00205.
* CoA <=> Acyl-carrier protein. CoA + Apo-[acyl-carrier protein] <=> Adenosine 3',5'-bisphosphate + Acyl-carrier protein (R01625, EC 2.7.8.7). Catalysed by holo-[acyl-carrier protein] synthase: DTQ13_07440.
* Acetoacetyl-CoA <=> (S)-3-Hydroxybutanoyl-CoA. (S)-3-Hydroxybutanoyl-CoA + NADP+ <=> Acetoacetyl-CoA + NADPH + H+ (R01976, EC 1.1.1.157). Catalysed by 3-hydroxybutyryl-CoA dehydrogenase: DTQ13_05415.
* L-Glutamate <=> L-Glutamine. L-Glutamine + H2O <=> L-Glutamate + Ammonia (R00256, EC 3.5.1.2, 6.3.5.5). Catalysed by carbamoyl-phosphate synthase large subunit: DTQ13_01785; carbamoyl-phosphate synthase small subunit: DTQ13_01780; phosphoribosylformylglycinamidine synthase subunit PurQ / glutaminase: DTQ13_08385.
* L-Glutamate <=> D-Glutamate (R00260, EC 5.1.1.3). Catalysed by glutamate racemase: murI (DTQ13_00315).
* 2-Oxoglutarate <=> L-Glutamate. 2 L-Glutamate + NADP+ <=> L-Glutamine + 2-Oxoglutarate + NADPH + H+ (R00114, EC 1.4.1.13). Catalysed by glutamate synthase (NADPH) large chain: DTQ13_07650; glutamate synthase (NADPH) small chain: DTQ13_07645.
* L-Glutamate <=> (S)-1-Pyrroline-5-carboxylate. (S)-1-Pyrroline-5-carboxylate + NAD+ + 2 H2O <=> L-Glutamate + NADH + H+ (R00707, EC 1.2.1.88). Catalysed by RHH-type transcriptional regulator, proline utilization regulon repressor / proline dehydrogenase / delta 1-pyrroline-5-carboxylate dehydrogenase: DTQ13_04865.
* (4R)-4-Hydroxy-2-oxoglutarate <=> L-erythro-4-Hydroxyglutamate. L-erythro-4-Hydroxyglutamate + 2-Oxoglutarate <=> (4R)-4-Hydroxy-2-oxoglutarate + L-Glutamate (R05052, EC 2.6.1.1). Catalysed by aspartate aminotransferase: DTQ13_01235, DTQ13_01240.
* L-erythro-4-Hydroxyglutamate <=> L-1-Pyrroline-3-hydroxy-5-carboxylate. L-1-Pyrroline-3-hydroxy-5-carboxylate + NAD+ + 2 H2O <=> L-erythro-4-Hydroxyglutamate + NADH + H+ (R04444, EC 1.2.1.88). Catalysed by RHH-type transcriptional regulator, proline utilization regulon repressor / proline dehydrogenase / delta 1-pyrroline-5-carboxylate dehydrogenase: DTQ13_04865.
* L-erythro-4-Hydroxyglutamate <=> L-1-Pyrroline-3-hydroxy-5-carboxylate. L-1-Pyrroline-3-hydroxy-5-carboxylate + NADP+ + 2 H2O <=> L-erythro-4-Hydroxyglutamate + NADPH + H+ (R04445, EC 1.2.1.88). Catalysed by RHH-type transcriptional regulator, proline utilization regulon repressor / proline dehydrogenase / delta 1-pyrroline-5-carboxylate dehydrogenase: DTQ13_04865.
* L-erythro-4-Hydroxyglutamate <=> L-4-Hydroxyglutamate semialdehyde. L-erythro-4-Hydroxyglutamate + NADH + H+ <=> L-4-Hydroxyglutamate semialdehyde + NAD+ + H2O (R05051, EC 1.2.1.88). Catalysed by RHH-type transcriptional regulator, proline utilization regulon repressor / proline dehydrogenase / delta 1-pyrroline-5-carboxylate dehydrogenase: DTQ13_04865.
* Glycine <=> L-Threonine. L-Threonine <=> Glycine + Acetaldehyde (R00751, EC 4.1.2.48). Catalysed by threonine aldolase: DTQ13_05945.
* alpha-D-Ribose 1,2-cyclic phosphate 5-phosphate <=> D-Ribose 1,5-bisphosphate. alpha-D-Ribose 1,2-cyclic phosphate 5-phosphate + H2O <=> D-Ribose 1,5-bisphosphate (R10205, EC 3.1.4.55). Catalysed by phosphoribosyl 1,2-cyclic phosphate phosphodiesterase: DTQ13_00470.
* Pyruvate <=> Acetyl-CoA. Pyruvate + CoA + NAD+ <=> Acetyl-CoA + CO2 + NADH + H+ (R00209, EC 1.2.1.104). Catalysed by pyruvate dehydrogenase E1 component subunit alpha: pdhA (DTQ13_08320); pyruvate dehydrogenase E1 component subunit beta: DTQ13_08325; dihydrolipoyl dehydrogenase: lpdA; pyruvate dehydrogenase E2 component (dihydrolipoyllysine-residue acetyltransferase): DTQ13_08330.
* Pyruvate <=> (R)-Lactate. (R)-Lactate + NAD+ <=> Pyruvate + NADH + H+ (R00704, EC 1.1.1.28). Catalysed by D-lactate dehydrogenase (quinone): DTQ13_03500.
* Pyruvate <=> L-Cysteine. L-Cysteine + H2O <=> Hydrogen sulfide + Pyruvate + Ammonia (R00782, EC 4.4.1.13). Catalysed by cysteine-S-conjugate beta-lyase: metC.
* L-Cystine <=> Thiocysteine. L-Cystine + H2O <=> Pyruvate + Ammonia + Thiocysteine (R02408, EC 4.4.1.13). Catalysed by cysteine-S-conjugate beta-lyase: metC.
* L-Cysteate <=> 3-Sulfopyruvate. L-Cysteate + 2-Oxoglutarate <=> 3-Sulfopyruvate + L-Glutamate (R02433, EC 2.6.1.1). Catalysed by aspartate aminotransferase: DTQ13_01235, DTQ13_01240.
* D-Alanine <=> D-Alanyl-D-alanine. ATP + 2 D-Alanine <=> ADP + Orthophosphate + D-Alanyl-D-alanine (R01150, EC 6.3.2.4). Catalysed by D-alanine-D-alanine ligase: DTQ13_01065.
* 3-Sulfinylpyruvate <=> 3-Sulfino-L-alanine. 3-Sulfino-L-alanine + 2-Oxoglutarate <=> 3-Sulfinylpyruvate + L-Glutamate (R02619, EC 2.6.1.1). Catalysed by aspartate aminotransferase: DTQ13_01235, DTQ13_01240.
* L-Cysteine + [Enzyme]-cysteine <=> [Enzyme]-S-sulfanylcysteine. [Enzyme]-cysteine + L-Cysteine <=> [Enzyme]-S-sulfanylcysteine + L-Alanine (R07460, EC 2.8.1.7). Catalysed by cysteine desulfurase: DTQ13_04845, DTQ13_04850.
* Pyruvate <=> (R)-Lactate. (R)-Lactate + Quinone <=> Pyruvate + Hydroquinone (R11591, EC 1.1.5.12). Catalysed by D-lactate dehydrogenase (quinone): DTQ13_03500.
* Mercaptopyruvate <=> L-Cysteine. L-Cysteine + 2-Oxoglutarate <=> Mercaptopyruvate + Glutamate (R00896, EC 2.6.1.1). Catalysed by aspartate aminotransferase: DTQ13_01235, DTQ13_01240.
* Methylglyoxal <=> Hydroxyacetone. Methylglyoxal + NADPH + H+ <=> Hydroxyacetone + NADP+ (R02528, EC 1.1.1.-). Catalysed by NADP-dependent alcohol dehydrogenase: DTQ13_03620.
* Phosphoenolpyruvate <=> Pyruvate. Nucleoside triphosphate + Pyruvate <=> NDP + Phosphoenolpyruvate (R02320, EC 2.7.1.40). Catalysed by pyruvate kinase: pyk.
* Oxaloacetate <=> L-Aspartate. L-Aspartate + H2O + Oxygen <=> Oxaloacetate + Ammonia + Hydrogen peroxide (R00357, EC 1.4.3.16). Catalysed by L-aspartate oxidase: DTQ13_01625.
* 2-Oxoglutarate <=> Succinyl-CoA. 2-Oxoglutarate + CoA + NAD+ <=> Succinyl-CoA + CO2 + NADH + H+ (R08549, EC 1.2.1.105). Catalysed by 2-oxoglutarate dehydrogenase E1 component: DTQ13_05575; dihydrolipoyl dehydrogenase: lpdA; 2-oxoglutarate dehydrogenase E2 component (dihydrolipoamide succinyltransferase): sucB.
* D-Glutamate <=> D-Glutamine. D-Glutamine + H2O <=> D-Glutamate + Ammonia (R01579, EC 3.5.1.2). Catalysed by phosphoribosylformylglycinamidine synthase subunit PurQ / glutaminase: DTQ13_08385.
* (S)-3-Hydroxyisobutyrate <=> (S)-Methylmalonate semialdehyde. (S)-3-Hydroxyisobutyrate + NAD+ <=> (S)-Methylmalonate semialdehyde + NADH + H+ (R05066, EC 1.1.1.31). Catalysed by 3-hydroxyisobutyrate dehydrogenase: DTQ13_07420.
* L-Phenylalanine <=> 2-Phenylacetamide. L-Phenylalanine + Oxygen <=> 2-Phenylacetamide + CO2 (R00698, EC 1.11.1.21). Catalysed by catalase-peroxidase: katG (DTQ13_05375).
* 4-Coumaryl alcohol <=> p-Hydroxyphenyl lignin (R04007, EC 1.11.1.21). Catalysed by catalase-peroxidase: katG.
* Coniferyl alcohol <=> Guaiacyl lignin (R02596, EC 1.11.1.21). Catalysed by catalase-peroxidase: katG.
* Sinapyl alcohol <=> Syringyl lignin (R03919, EC 1.11.1.21). Catalysed by catalase-peroxidase: katG.
* GTP <=> Guanosine 3'-diphosphate 5'-triphosphate. ATP + GTP <=> AMP + Guanosine 3'-diphosphate 5'-triphosphate (R00429, EC 2.7.6.5). Catalysed by GTP diphosphokinase / guanosine-3',5'-bis(diphosphate) 3'-diphosphatase: DTQ13_07435.
* Guanosine 3'-diphosphate 5'-triphosphate <=> Guanosine 3',5'-bis(diphosphate). Guanosine 3'-diphosphate 5'-triphosphate + H2O <=> Guanosine 3',5'-bis(diphosphate) + Orthophosphate (R03409, EC 3.6.1.11, 3.6.1.40). Catalysed by exopolyphosphatase / guanosine-5'-triphosphate,3'-diphosphate pyrophosphatase: DTQ13_07985.
* Guanosine 3',5'-bis(diphosphate) <=> GDP. Guanosine 3',5'-bis(diphosphate) + H2O <=> GDP + Diphosphate (R00336, EC 3.1.7.2). Catalysed by GTP diphosphokinase / guanosine-3',5'-bis(diphosphate) 3'-diphosphatase: DTQ13_07435.
* GDP <=> GTP. GTP + Pyruvate <=> GDP + Phosphoenolpyruvate (R00430, EC 2.7.1.40). Catalysed by pyruvate kinase: pyk.
* GTP <=> 3',5'-Cyclic GMP. GTP <=> 3',5'-Cyclic GMP + Diphosphate (R00434, EC 4.6.1.1). Catalysed by adenylate cyclase: DTQ13_00185.
* 3',5'-Cyclic GMP <=> GMP. 3',5'-Cyclic GMP + H2O <=> GMP (R01234, EC 3.1.4.17). Catalysed by 3',5'-cyclic-nucleotide phosphodiesterase: DTQ13_03230.
* Guanine <=> GMP. GMP + Diphosphate <=> Guanine + 5-Phospho-alpha-D-ribose 1-diphosphate (R01229, EC 2.4.2.22). Catalysed by xanthine phosphoribosyltransferase: DTQ13_01155.
* Xanthine <=> Xanthosine 5'-phosphate. Xanthosine 5'-phosphate + Diphosphate <=> Xanthine + 5-Phospho-alpha-D-ribose 1-diphosphate (R02142, EC 2.4.2.22). Catalysed by xanthine phosphoribosyltransferase: DTQ13_01155.
* dGTP <=> dGMP. dGTP + H2O <=> dGMP + Diphosphate (R01855, EC 3.6.1.-). Catalysed by XTP/dITP diphosphohydrolase: rdgB (DTQ13_05475).
* dGTP <=> Deoxyguanosine. dGTP + H2O <=> Deoxyguanosine + Triphosphate (R01856, EC 3.1.5.1). Catalysed by dGTPase: DTQ13_07195.
* Folinic acid <=> 5,10-Methenyltetrahydrofolate. ATP + Folinic acid + H+ <=> ADP + Orthophosphate + 5,10-Methenyltetrahydrofolate (R02301, EC 6.3.3.2). Catalysed by 5-formyltetrahydrofolate cyclo-ligase: DTQ13_01400.
* Tetrahydrofolate <=> 10-Formyltetrahydrofolate. L-Methionyl-tRNA + 10-Formyltetrahydrofolate <=> Tetrahydrofolate + N-Formylmethionyl-tRNA (R03940, EC 2.1.2.9). Catalysed by methionyl-tRNA formyltransferase: DTQ13_07590.
* Tetrahydrofolate <=> 5,10-Methenyltetrahydrofolate. 5'-Phosphoribosylglycinamide + 5,10-Methenyltetrahydrofolate + H2O <=> 5'-Phosphoribosyl-N-formylglycinamide + Tetrahydrofolate (R04326, EC 2.1.2.2). Catalysed by phosphoribosylglycinamide formyltransferase 1: DTQ13_07965.
* L-Methionine <=> Methanethiol. O-Acetyl-L-homoserine + Methanethiol <=> L-Methionine + Acetate (R00651, EC 2.5.1.49). Catalysed by O-acetylhomoserine (thiol)-lyase: DTQ13_03840.
* Adenosine <=> Adenine. Adenosine + Orthophosphate <=> Adenine + alpha-D-Ribose 1-phosphate (R01561, EC 2.4.2.1). Catalysed by purine-nucleoside/S-methyl-5'-thioadenosine phosphorylase / adenosine deaminase: pgeF.
* AMP <=> Adenine. AMP + Diphosphate <=> Adenine + 5-Phospho-alpha-D-ribose 1-diphosphate (R00190, EC 2.4.2.7). Catalysed by adenine phosphoribosyltransferase: DTQ13_05700.
* ATP <=> 3',5'-Cyclic AMP. ATP <=> 3',5'-Cyclic AMP + Diphosphate (R00089, EC 4.6.1.1). Catalysed by adenylate cyclase: DTQ13_00185.
* 3',5'-Cyclic AMP <=> AMP. 3',5'-Cyclic AMP + H2O <=> AMP (R00191, EC 3.1.4.17). Catalysed by 3',5'-cyclic-nucleotide phosphodiesterase: DTQ13_03230.
* dATP <=> dADP. dATP + Pyruvate <=> dADP + Phosphoenolpyruvate (R01138, EC 2.7.1.40). Catalysed by pyruvate kinase: pyk.
* dADP <=> dAMP. ATP + dAMP <=> ADP + dADP (R01547, EC 2.7.4.3). Catalysed by adenylate kinase: DTQ13_01925.
* Deoxyadenosine <=> Deoxyinosine. Deoxyadenosine + H2O <=> Deoxyinosine + Ammonia (R02556, EC 3.5.4.4). Catalysed by adenosine deaminase: DTQ13_02325.
* L-Methionine <=> Methanethiol. L-Methionine + H2O <=> Methanethiol + Ammonia + 2-Oxobutanoate (R00654, EC 4.4.1.11). Catalysed by methionine-gamma-lyase: DTQ13_05390.
* L-Methionine <=> L-Methionine S-oxide. L-Methionine + Thioredoxin disulfide + H2O <=> L-Methionine S-oxide + Thioredoxin (R02025, EC 1.8.4.14). Catalysed by L-methionine (R)-S-oxide reductase: DTQ13_07765.
* 1-(5'-Phosphoribosyl)-5-amino-4-imidazolecarboxamide <=> 5-Amino-4-imidazolecarboxyamide. 1-(5'-Phosphoribosyl)-5-amino-4-imidazolecarboxamide + Diphosphate <=> 5-Amino-4-imidazolecarboxyamide + 5-Phospho-alpha-D-ribose 1-diphosphate (R04378, EC 2.4.2.7). Catalysed by adenine phosphoribosyltransferase: DTQ13_05700.
* Dimethylallyl diphosphate <=> tRNA containing 6-isopentenyladenosine. Dimethylallyl diphosphate + tRNA adenine <=> Diphosphate + tRNA containing 6-isopentenyladenosine (R01122, EC 2.5.1.75). Catalysed by tRNA dimethylallyltransferase: DTQ13_04370.
* D-Fructose <=> D-Fructose 6-phosphate. ATP + D-Fructose <=> ADP + D-Fructose 6-phosphate (R00760, EC 2.7.1.4). Catalysed by fructokinase: DTQ13_04410.
* D-Fructose 1-phosphate <=> Glycerone phosphate. D-Fructose 1-phosphate <=> Glycerone phosphate + D-Glyceraldehyde (R02568, EC 4.1.2.13). Catalysed by fructose-bisphosphate aldolase, class II: DTQ13_03450.
* alpha-D-Glucose <=> beta-D-Glucose (R01602, EC 5.1.3.3). Catalysed by aldose 1-epimerase: DTQ13_02295.
* beta-D-Glucose <=> beta-D-Glucose 6-phosphate. ATP + beta-D-Glucose <=> ADP + beta-D-Glucose 6-phosphate (R01600, EC 2.7.1.2). Catalysed by glucokinase: glk.
* CTP <=> CMP. CTP + H2O <=> CMP + Diphosphate (R00515, EC 3.6.1.-). Catalysed by nucleoside triphosphate pyrophosphatase: maf (DTQ13_04025), DTQ13_04160.
* CDP <=> CMP. ATP + CMP <=> ADP + CDP (R00512, EC 2.7.4.25). Catalysed by CMP/dCMP kinase: DTQ13_03155.
* dUDP <=> dUMP. ATP + dUMP <=> ADP + dUDP (R02098, EC 2.7.4.9). Catalysed by dTMP kinase: tmk.
* L-Lysine <=> (3S)-3,6-Diaminohexanoate (R00461, EC 5.4.3.2). Catalysed by lysine 2,3-aminomutase: DTQ13_01445.
* L-Serine <=> Dehydroalanine. L-Serine <=> Dehydroalanine + H2O (R00590, EC 4.3.1.17). Catalysed by L-serine dehydratase: DTQ13_05795.
* L-Serine <=> 5,10-Methylenetetrahydromethanopterin. L-Serine + 5,6,7,8-Tetrahydromethanopterin <=> 5,10-Methylenetetrahydromethanopterin + Glycine + H2O (R09099, EC 2.1.2.1). Catalysed by glycine hydroxymethyltransferase: DTQ13_08435.
* Uroporphyrinogen I <=> Coproporphyrinogen I. Uroporphyrinogen I <=> Coproporphyrinogen I + 4 CO2 (R04972, EC 4.1.1.37). Catalysed by uroporphyrinogen decarboxylase: DTQ13_04155.
